One subsystem of AGORA2 Campylobacter coli 151 9, a genome-scale metabolic model of Campylobacter coli 151 9, version 2.01: 4 reactions and 3 genes.

- Dimethylallyl diphosphate + Isopentenyl diphosphate → Geranyl diphosphate + Diphosphate in the cytosol. Dimethylallyltranstransferase (EC 2.5.1.1), encoded by unknown genes and CCO8_RS04545. Rhea 22411; KEGG R01658; MetaNetX MNXR97512.
- Geranyl diphosphate + Isopentenyl diphosphate → Farnesyl diphosphate + Diphosphate in the cytosol. Geranyltranstransferase (EC 2.5.1.10), encoded by unknown genes and CCO8_RS04545) or CCO8_RS04545. Rhea 19364; KEGG R02003; MetaNetX MNXR99634.
- Farnesyl diphosphate + Isopentenyl diphosphate → Diphosphate + trans,trans,cis-Geranylgeranyl diphosphate in the cytosol. Farnesyltranstransferase (Trans, Trans, Cis-Geranylgeranyl Diphosphate-Generating) (EC 2.5.1.-), encoded by CCO8_RS08375. MetaNetX MNXR99666.
- proton + Nicotinamide adenine dinucleotide - reduced + O2 + squalene → (S)-2,3-epoxysqualene + Water + Nicotinamide adenine dinucleotide in the cytosol. Squalene epoxidase (nad[c]), encoded by sodB. MetaNetX MNXR4898.

Subsystem: Cholesterol metabolism